SRR9222089.asm1 (Gibbons-Lab/2021_microbiome_course_data): Transport, Inner Membrane (part 1 of 2)
Organism: an organism or community that the file does not name
210 reactions and 83 genes.
The model file names no subsystems; reactions are grouped by the subsystem or pathway that their identifiers have in BiGG, VMH, KEGG or MetaCyc, so a group may be only a fragment of its pathway.

1. 1,2 diacylglycerol transport via flipping (periplasm to cytoplasm, n-C12:0)
   1,2-Diacyl-sn-glycerol (didodecanoyl, n-C12:0) [periplasm] -> 1,2-Diacyl-sn-glycerol (didodecanoyl, n-C12:0) [cytosol]
   MetaNetX MNXR94675

2. 1,2 diacylglycerol transport via flipping (periplasm to cytoplasm, n-C14:0)
   1,2-Diacyl-sn-glycerol (ditetradecanoyl, n-C14:0) [periplasm] -> 1,2-Diacyl-sn-glycerol (ditetradecanoyl, n-C14:0) [cytosol]
   MetaNetX MNXR94676

3. 1,2 diacylglycerol transport via flipping (periplasm to cytoplasm, n-C14:1)
   1,2-Diacyl-sn-glycerol (ditetradec-7-enoyl, n-C14:1) [periplasm] -> 1,2-Diacyl-sn-glycerol (ditetradec-7-enoyl, n-C14:1) [cytosol]
   MetaNetX MNXR94677

4. 1,2 diacylglycerol transport via flipping (periplasm to cytoplasm, n-C16:0)
   1,2-Diacyl-sn-glycerol (dihexadecanoyl, n-C16:0) [periplasm] -> 1,2-Diacyl-sn-glycerol (dihexadecanoyl, n-C16:0) [cytosol]
   MetaNetX MNXR94678

5. 1,2 diacylglycerol transport via flipping (periplasm to cytoplasm, n-C16:1)
   1,2-Diacyl-sn-glycerol (dihexadec-9-enoyl, n-C16:1) [periplasm] -> 1,2-Diacyl-sn-glycerol (dihexadec-9-enoyl, n-C16:1) [cytosol]
   MetaNetX MNXR94679

6. 1,2 diacylglycerol transport via flipping (periplasm to cytoplasm, n-C18:0)
   1,2-Diacyl-sn-glycerol (dioctadecanoyl, n-C18:0) [periplasm] -> 1,2-Diacyl-sn-glycerol (dioctadecanoyl, n-C18:0) [cytosol]
   MetaNetX MNXR94680

7. 1,2 diacylglycerol transport via flipping (periplasm to cytoplasm, n-C18:1)
   1,2-Diacyl-sn-glycerol (dioctadec-11-enoyl, n-C18:1) [periplasm] -> 1,2-Diacyl-sn-glycerol (dioctadec-11-enoyl, n-C18:1) [cytosol]
   MetaNetX MNXR94681

8. 1,4-alpha-D-glucan transport via ABC system (periplasm)
   1,4-alpha-D-glucan [periplasm] + ATP [cytosol] + H2O [cytosol] -> 1,4-alpha-D-glucan [cytosol] + ADP [cytosol] + H+ [cytosol] + Phosphate [cytosol]
   MetaNetX MNXR94693

9. 2 5 diketo D gluconate transport via proton symport  reversible  periplasm
   2,5-diketo-D-gluconate [periplasm] + H+ [periplasm] -> 2,5-diketo-D-gluconate [cytosol] + H+ [cytosol]

10. 2-Acyl-sn-glycero-3-phosphatidate (n-C14:1) transporter via facilitated diffusion (periplasm)
   2-tetradec-7-enoyl-sn-glycerol 3-phosphate [periplasm] -> 2-tetradec-7-enoyl-sn-glycerol 3-phosphate [cytosol]
   MetaNetX MNXR94745

11. 2-Acyl-sn-glycero-3-phosphoethanolamine (n-C12:0) transporter via facilitated diffusion (periplasm)
   2-Acyl-sn-glycero-3-phosphoethanolamine (n-C12:0) [periplasm] -> 2-Acyl-sn-glycero-3-phosphoethanolamine (n-C12:0) [cytosol]
   MetaNetX MNXR94750

12. 2-Acyl-sn-glycero-3-phosphoethanolamine (n-C14:0) transporter via facilitated diffusion (periplasm)
   2-Acyl-sn-glycero-3-phosphoethanolamine (n-C14:0) [periplasm] -> 2-Acyl-sn-glycero-3-phosphoethanolamine (n-C14:0) [cytosol]
   MetaNetX MNXR94751

13. 2-Acyl-sn-glycero-3-phosphoethanolamine (n-C14:1) transporter via facilitated diffusion (periplasm)
   2-Acyl-sn-glycero-3-phosphoethanolamine (n-C14:1) [periplasm] -> 2-Acyl-sn-glycero-3-phosphoethanolamine (n-C14:1) [cytosol]
   MetaNetX MNXR94752

14. 2-Acyl-sn-glycero-3-phosphoethanolamine (n-C16:0) transporter via facilitated diffusion (periplasm)
   2-Acyl-sn-glycero-3-phosphoethanolamine (n-C16:0) [periplasm] -> 2-Acyl-sn-glycero-3-phosphoethanolamine (n-C16:0) [cytosol]
   MetaNetX MNXR94753

15. 2-Acyl-sn-glycero-3-phosphoethanolamine (n-C16:1) transporter via facilitated diffusion (periplasm)
   2-Acyl-sn-glycero-3-phosphoethanolamine (n-C16:1) [periplasm] -> 2-Acyl-sn-glycero-3-phosphoethanolamine (n-C16:1) [cytosol]
   MetaNetX MNXR94754

16. 2-Acyl-sn-glycero-3-phosphoethanolamine (n-C18:0) transporter via facilitated diffusion (periplasm)
   2-Acyl-sn-glycero-3-phosphoethanolamine (n-C18:0) [periplasm] -> 2-Acyl-sn-glycero-3-phosphoethanolamine (n-C18:0) [cytosol]
   MetaNetX MNXR94755

17. 2-Acyl-sn-glycero-3-phosphoethanolamine (n-C18:1) transporter via facilitated diffusion (periplasm)
   2-Acyl-sn-glycero-3-phosphoethanolamine (n-C18:1) [periplasm] -> 2-Acyl-sn-glycero-3-phosphoethanolamine (n-C18:1) [cytosol]
   MetaNetX MNXR94756

18. 2-Acyl-sn-glycero-3-phosphoglycerol (n-C12:0) transporter via facilitated diffusion (periplasm)
   2-Acyl-sn-glycero-3-phosphoglycerol (n-C12:0) [periplasm] -> 2-Acyl-sn-glycero-3-phosphoglycerol (n-C12:0) [cytosol]
   MetaNetX MNXR94764

19. 2-Acyl-sn-glycero-3-phosphoglycerol (n-C14:0) transporter via facilitated diffusion (periplasm)
   2-Acyl-sn-glycero-3-phosphoglycerol (n-C14:0) [periplasm] -> 2-Acyl-sn-glycero-3-phosphoglycerol (n-C14:0) [cytosol]
   MetaNetX MNXR94765

20. 2-Acyl-sn-glycero-3-phosphoglycerol (n-C14:1) transporter via facilitated diffusion (periplasm)
   2-Acyl-sn-glycero-3-phosphoglycerol (n-C14:1) [periplasm] -> 2-Acyl-sn-glycero-3-phosphoglycerol (n-C14:1) [cytosol]
   MetaNetX MNXR94766

21. 2-Acyl-sn-glycero-3-phosphoglycerol (n-C16:0) transporter via facilitated diffusion (periplasm)
   2-Acyl-sn-glycero-3-phosphoglycerol (n-C16:0) [periplasm] -> 2-Acyl-sn-glycero-3-phosphoglycerol (n-C16:0) [cytosol]
   MetaNetX MNXR94767

22. 2-Acyl-sn-glycero-3-phosphoglycerol (n-C16:1) transporter via facilitated diffusion (periplasm)
   2-Acyl-sn-glycero-3-phosphoglycerol (n-C16:1) [periplasm] -> 2-Acyl-sn-glycero-3-phosphoglycerol (n-C16:1) [cytosol]
   MetaNetX MNXR94768

23. 2-Acyl-sn-glycero-3-phosphoglycerol (n-C18:0) transporter via facilitated diffusion (periplasm)
   2-Acyl-sn-glycero-3-phosphoglycerol (n-C18:0) [periplasm] -> 2-Acyl-sn-glycero-3-phosphoglycerol (n-C18:0) [cytosol]
   MetaNetX MNXR94769

24. 2-Acyl-sn-glycero-3-phosphoglycerol (n-C18:1) transporter via facilitated diffusion (periplasm)
   2-Acyl-sn-glycero-3-phosphoglycerol (n-C18:1) [periplasm] -> 2-Acyl-sn-glycero-3-phosphoglycerol (n-C18:1) [cytosol]
   MetaNetX MNXR94770

25. 2 ketogluconate transporter
   2-Dehydro-D-gluconate [periplasm] + H+ [periplasm] -> 2-Dehydro-D-gluconate [cytosol] + H+ [cytosol]
   MetaNetX MNXR94790

26. 4-hydroxybenzoate transport out via antiporter
   4-Hydroxybenzoate [cytosol] + H+ [periplasm] -> 4-Hydroxybenzoate [periplasm] + H+ [cytosol]
   Genes: k141_589_184

27. 4 Oxopentanoate transport via Na symport
   4 Oxopentanoate [periplasm] + Sodium [periplasm] -> 4 Oxopentanoate [cytosol] + Sodium [cytosol]

28. 5-Dehydro-D-gluconate transport via proton symport, reversible (periplasm)
   5-Dehydro-D-gluconate [periplasm] + H+ [periplasm] -> 5-Dehydro-D-gluconate [cytosol] + H+ [cytosol]
   Genes: k141_90_133
   Rhea 28819, 28820; MetaNetX MNXR95066

29. Adenine transport via proton symport (reversible) (periplasm)
   Adenine [periplasm] + H+ [periplasm] -> Adenine [cytosol] + H+ [cytosol]
   Genes: k141_280_42
   Rhea 28719, 28720; MetaNetX MNXR95446

30. Adenosine transport in via proton symport (periplasm)
   Adenosine [periplasm] + H+ [periplasm] -> Adenosine [cytosol] + H+ [cytosol]
   Genes: k141_556_30
   Rhea 29987, 29988; MetaNetX MNXR95461

31. AEP transport via ABC system periplasm
   2-Aminoethylphosphonate [periplasm] + ATP [cytosol] + H2O [cytosol] -> 2-Aminoethylphosphonate [cytosol] + ADP [cytosol] + H+ [cytosol] + Phosphate [cytosol]
   Genes: k141_513_3 or k141_90_92
   Rhea 32775, 32776; MetaNetX MNXR95498

32. D-alanyl-D-alanine (DalaDala) transport via ABC system (periplasm)
   D-Alanyl-D-alanine [periplasm] + ATP [cytosol] + H2O [cytosol] -> ADP [cytosol] + D-Alanyl-D-alanine [cytosol] + H+ [cytosol] + Phosphate [cytosol]
   Genes: k141_505_1
   MetaNetX MNXR95677

33. L-alanine transport via ABC system (periplasm)
   L-Alanine [periplasm] + ATP [cytosol] + H2O [cytosol] -> ADP [cytosol] + L-Alanine [cytosol] + H+ [cytosol] + Phosphate [cytosol]
   Genes: k141_500_89 or (k141_500_89 and k141_90_129)
   MetaNetX MNXR95703

34. L-alanine transport in via sodium symport (periplasm)
   L-Alanine [periplasm] + Sodium [periplasm] -> L-Alanine [cytosol] + Sodium [cytosol]
   Genes: k141_550_37
   Rhea 29283, 29284; MetaNetX MNXR95692

35. Ampicilin transport  periplasm
   Ampicillin [periplasm] -> Ampicillin [cytosol]

36. L-arabinose transport via ABC system (periplasm), EC 3.6.3.17
   L-Arabinose [periplasm] + ATP [cytosol] + H2O [cytosol] -> ADP [cytosol] + L-Arabinose [cytosol] + H+ [cytosol] + Phosphate [cytosol]
   Genes: k141_90_11
   MetaNetX MNXR95935

37. L-arabinose transport via proton symport (periplasm)
   L-Arabinose [periplasm] + H+ [periplasm] -> L-Arabinose [cytosol] + H+ [cytosol]
   Genes: k141_349_54
   MetaNetX MNXR95936

38. L-arginine transport via ABC system (periplasm), EC 3.6.3.21
   L-Arginine [periplasm] + ATP [cytosol] + H2O [cytosol] -> ADP [cytosol] + L-Arginine [cytosol] + H+ [cytosol] + Phosphate [cytosol]
   Genes: k141_143_79 or k141_550_56 or k141_90_92
   Rhea 29879, 29880; MetaNetX MNXR95952

39. L-aspartate transport via ABC system (periplasm), EC 3.6.3.21
   L-Aspartate [periplasm] + ATP [cytosol] + H2O [cytosol] -> ADP [cytosol] + L-Aspartate [cytosol] + H+ [cytosol] + Phosphate [cytosol]
   Genes: k141_143_79 or k141_578_152
   Rhea 29039, 29040; MetaNetX MNXR96103

40. L-aspartate uptake via facillitated diffusion
   L-Aspartate [periplasm] <-> L-Aspartate [cytosol]
   Genes: k141_339_28

41. Succinate:aspartate antiporter (periplasm)
   L-Aspartate [periplasm] + Succinate [cytosol] <-> L-Aspartate [cytosol] + Succinate [periplasm]
   Genes: k141_543_27
   Rhea 29343, 29344; MetaNetX MNXR104611

42. Succinate transport via diffusion in (periplasm)
   Succinate [periplasm] <-> Succinate [cytosol]
   Genes: k141_339_28

43. Succinate:fumarate antiporter (periplasm)
   Fumarate [periplasm] + Succinate [cytosol] <-> Fumarate [cytosol] + Succinate [periplasm]
   Genes: k141_543_27
   Rhea 29323, 29324; MetaNetX MNXR104633

44. Fumarate transport via diffusion in (periplasm)
   Fumarate [periplasm] <-> Fumarate [cytosol]
   Genes: k141_339_28

45. Succintate transport via proton symport (3 H) (periplasm)
   3 H+ [periplasm] + Succinate [periplasm] -> 3 H+ [cytosol] + Succinate [cytosol]
   Genes: k141_543_27
   MetaNetX MNXR104621

46. Succinate:malate antiporter (periplasm)
   L-Malate [periplasm] + Succinate [cytosol] <-> L-Malate [cytosol] + Succinate [periplasm]
   Genes: k141_543_27
   Rhea 29327, 29328; MetaNetX MNXR97456

47. Succinate:D-tartrate antiporter (periplasm)
   Succinate [cytosol] + D-tartrate [periplasm] <-> Succinate [periplasm] + D-tartrate [cytosol]
   Genes: k141_543_27
   Rhea 34763, 34764; MetaNetX MNXR104642

48. D Tartrate facilitated transport periplasm
   D-tartrate [periplasm] <-> D-tartrate [cytosol]
   Genes: k141_349_150
   Rhea 35199, 35200; MetaNetX MNXR104722

49. L-asparate transport via proton symport (3 H) (periplasm)
   L-Aspartate [periplasm] + 3 H+ [periplasm] -> L-Aspartate [cytosol] + 3 H+ [cytosol]
   Genes: k141_543_27
   MetaNetX MNXR96105

50. Calcium transport via ABC system (periplasm), EC 3.6.3.8
   ATP [cytosol] + Calcium [periplasm] + H2O [cytosol] -> ADP [cytosol] + Calcium [cytosol] + H+ [cytosol] + Phosphate [cytosol]
   Genes: k141_350_177
   Rhea 18105, 18106; MetaNetX MNXR96434

51. Cadmium (Cd+2) transport out via proton antiport (periplasm)
   Cadmium [cytosol] + H+ [periplasm] + Potassium [periplasm] -> Cadmium [periplasm] + H+ [cytosol] + Potassium [cytosol]
   Genes: (k141_349_36 and k141_373_158) or (k141_402_78 and k141_402_80) or (k141_349_36 and k141_373_158 and k141_589_30) or (k141_402_78 and k141_402_80 and k141_589_30)
   MetaNetX MNXR96498

52. L-Cysteinylglycine (Cys-Gly) transport via ABC system (periplasm)
   ATP [cytosol] + Cys Gly [periplasm] + H2O [cytosol] -> ADP [cytosol] + Cys Gly [cytosol] + H+ [cytosol] + Phosphate [cytosol]
   Genes: k141_505_1
   MetaNetX MNXR96656

53. Choline transport via ABC system (periplasm)
   ATP [cytosol] + Choline [periplasm] + H2O [cytosol] -> ADP [cytosol] + Choline [cytosol] + H+ [cytosol] + Phosphate [cytosol]
   Genes: k141_393_69 or k141_543_155 or k141_90_129 or (k141_393_69 and k141_393_70)
   Rhea 38715, 38716; MetaNetX MNXR96691

54. Chloramphenicol transport via diffusion  periplasm to cytosol
   Chloramphenicol [periplasm] -> Chloramphenicol [cytosol]

55. CO2 transporter via diffusion (periplasm)
   CO2 [periplasm] <-> CO2 [cytosol]
   Genes: none (spontaneous)
   MetaNetX MNXR96810

56. Cobalt transport out via proton antiporter (periplasm)
   Co2+ [cytosol] + H+ [periplasm] + Potassium [periplasm] -> Co2+ [periplasm] + H+ [cytosol] + Potassium [cytosol]
   Genes: (k141_349_36 and k141_373_158) or (k141_402_78 and k141_402_80) or (k141_349_36 and k141_373_158 and k141_589_30) or (k141_402_78 and k141_402_80 and k141_589_30)
   MetaNetX MNXR96822

57. L-carnitine transport via ABC system (periplasm)
   ATP [cytosol] + L-Carnitine [periplasm] + H2O [cytosol] -> ADP [cytosol] + L-Carnitine [cytosol] + H+ [cytosol] + Phosphate [cytosol]
   Genes: k141_543_155 or (k141_393_69 and k141_393_70)
   Rhea 38719, 38720; MetaNetX MNXR96905

58. Crotonobetaine transport via ABC system (periplasm)
   ATP [cytosol] + Crotonobetaine [periplasm] + H2O [cytosol] -> ADP [cytosol] + Crotonobetaine [cytosol] + H+ [cytosol] + Phosphate [cytosol]
   Genes: k141_393_69 and k141_393_70
   MetaNetX MNXR96938

59. Cronobetaine outward transport (H+ antiport)
   Crotonobetaine [periplasm] + H+ [periplasm] <-> Crotonobetaine [cytosol] + H+ [cytosol]
   MetaNetX MNXR96939

60. Copper transport via ABC system (periplasm), EC 3.6.3.4
   ATP [cytosol] + Copper [periplasm] + H2O [cytosol] -> ADP [cytosol] + Copper [cytosol] + H+ [cytosol] + Phosphate [cytosol]
   Genes: k141_589_249 or (k141_433_100 and k141_433_20)
   Rhea 10376, 10377; MetaNetX MNXR96952

61. Co transport via diffusion (periplasm to cytosol)
   Carbon monoxide [periplasm] <-> Carbon monoxide [cytosol]
   Genes: none (spontaneous)
   MetaNetX MNXR96863

62. Deoxyadenosine transport in via proton symport (periplasm)
   Deoxyadenosine [periplasm] + H+ [periplasm] -> Deoxyadenosine [cytosol] + H+ [cytosol]
   Genes: k141_556_30
   Rhea 29979, 29980; MetaNetX MNXR97080

63. D-alanine transport via ABC peptide transporter
   D-Alanine [periplasm] + ATP [cytosol] + H2O [cytosol] -> ADP [cytosol] + D-Alanine [cytosol] + H+ [cytosol] + Phosphate [cytosol]
   Genes: k141_513_3

64. Deoxycytidine transport in via proton symport (periplasm)
   Deoxycytidine [periplasm] + H+ [periplasm] -> Deoxycytidine [cytosol] + H+ [cytosol]
   Genes: k141_556_30
   Rhea 29975, 29976; MetaNetX MNXR97209

65. Deoxyuridine transport in via proton symport (periplasm)
   Deoxyuridine [periplasm] + H+ [periplasm] -> Deoxyuridine [cytosol] + H+ [cytosol]
   Genes: k141_556_30
   Rhea 29967, 29968; MetaNetX MNXR97820

66. 1-deoxy-d-xyluose transport
   1-deoxy-D-xylulose [periplasm] + H+ [periplasm] -> 1-deoxy-D-xylulose [cytosol] + H+ [cytosol]
   MetaNetX MNXR97834

67. Ethanolamine transport in via proton symport
   Ethanolamine [periplasm] + H+ [periplasm] -> Ethanolamine [cytosol] + H+ [cytosol]
   Genes: k141_589_78
   MetaNetX MNXR97975

68. Fatty-acid--CoA ligase (butanoate transport via vectoral Co-A coupling)
   ATP [cytosol] + Butyrate (n-C4:0) [periplasm] + CoA [cytosol] + H+ [periplasm] -> AMP [cytosol] + Butanoyl-CoA [cytosol] + H+ [cytosol] + Diphosphate [cytosol]
   Genes: k141_143_125
   MetaNetX MNXR99201

69. Fatty-acid--CoA ligase (isovalerate transport via vectoral Co-A coupling)
   3-Methylbutanoic acid [periplasm] + ATP [cytosol] + CoA [cytosol] + H+ [periplasm] -> AMP [cytosol] + H+ [cytosol] + Isovaleryl-CoA [cytosol] + Diphosphate [cytosol]
   Genes: k141_143_125
   MetaNetX MNXR99202

70. Fatty-acid--CoA ligase (pentanoate / valerate transport via vectoral Co-A coupling)
   ATP [cytosol] + CoA [cytosol] + H+ [periplasm] + Pentanoate [periplasm] -> AMP [cytosol] + H+ [cytosol] + Diphosphate [cytosol] + Pentanoyl-CoA [cytosol]
   Genes: k141_143_125 or k141_350_191 or k141_503_32
   MetaNetX MNXR99203

71. Formaldehyde transport via diffusion (periplasm)
   Formaldehyde [periplasm] <-> Formaldehyde [cytosol]
   Genes: none (spontaneous)
   MetaNetX MNXR99238

72. Ferribactin  ABC system  cytoplasm to periplasm
   ATP [cytosol] + Ferribactin Pputida KT2440 specific [cytosol] + H2O [cytosol] -> ADP [cytosol] + Ferribactin Pputida KT2440 specific [periplasm] + H+ [cytosol] + Phosphate [cytosol]

73. Iron (III) transport via ABC system (GTP) (periplasm)
   Iron (Fe3+) [periplasm] + GTP [cytosol] + H2O [cytosol] -> Iron (Fe3+) [cytosol] + GDP [cytosol] + H+ [cytosol] + Phosphate [cytosol]
   Genes: k141_535_6
   MetaNetX MNXR99513

74. Enterochelin transport2 via ABC system periplasm
   ATP [cytosol] + Enterochelin [cytosol] + H2O [cytosol] -> ADP [cytosol] + Enterochelin [periplasm] + H+ [cytosol] + Phosphate [cytosol]
   Genes: k141_567_258
   MetaNetX MNXR99542

75. D-fructuronate transport via proton symport, reversible (periplasm)
   D-Fructuronate [periplasm] + H+ [periplasm] -> D-Fructuronate [cytosol] + H+ [cytosol]
   Genes: k141_90_133
   Rhea 28871, 28872; MetaNetX MNXR99658

76. Fructose transport via PEP:Pyr PTS (f6p generating) (periplasm)
   D-Fructose [periplasm] + Phosphoenolpyruvate [cytosol] -> D-Fructose 6-phosphate [cytosol] + Pyruvate [cytosol]
   Genes: k141_589_126
   MetaNetX MNXR99662

77. D-fructose transport via PEP:Pyr PTS (periplasm)
   D-Fructose [periplasm] + Phosphoenolpyruvate [cytosol] -> D-Fructose 1-phosphate [cytosol] + Pyruvate [cytosol]
   Genes: k141_589_126
   MetaNetX MNXR99661

78. L-fucose transport via proton symport (periplasm)
   L-Fucose [periplasm] + H+ [periplasm] -> L-Fucose [cytosol] + H+ [cytosol]
   Genes: k141_393_77
   MetaNetX MNXR99703

79. Fumarate transport via proton symport (3 H) (periplasm)
   Fumarate [periplasm] + 3 H+ [periplasm] -> Fumarate [cytosol] + 3 H+ [cytosol]
   Genes: k141_543_27
   MetaNetX MNXR99712

80. D-galacturonate transport via proton symport, reversible (periplasm)
   D-Galacturonate [periplasm] + H+ [periplasm] -> D-Galacturonate [cytosol] + H+ [cytosol]
   Genes: k141_274_2 or (k141_129_82 and k141_129_84)
   MetaNetX MNXR100020

81. D-galactose transport in via proton symport (periplasm)
   D-Galactose [periplasm] + H+ [periplasm] -> D-Galactose [cytosol] + H+ [cytosol]
   Genes: k141_349_54
   Rhea 29019, 29020; MetaNetX MNXR100026

82. D-Glucosamine 6-phosphate transport via phosphate antiport (periplasm)
   D-Glucosamine 6-phosphate [periplasm] + 2 Phosphate [cytosol] -> D-Glucosamine 6-phosphate [cytosol] + 2 Phosphate [periplasm]
   MetaNetX MNXR100032

83. D-gluconate transport via proton symport, reversible (periplasm)
   D-Gluconate [periplasm] + H+ [periplasm] -> D-Gluconate [cytosol] + H+ [cytosol]
   Genes: k141_90_133
   Rhea 28831, 28832; MetaNetX MNXR100209

84. D-glucuronate transport via proton symport, reversible (periplasm)
   D-Glucuronate [periplasm] + H+ [periplasm] -> D-Glucuronate [cytosol] + H+ [cytosol]
   Genes: k141_274_2 or (k141_129_82 and k141_129_84)
   Rhea 28955, 28956; MetaNetX MNXR100234

85. D-glucose transport via PEP:Pyr PTS (periplasm)
   D-Glucose [periplasm] + Phosphoenolpyruvate [cytosol] -> D-Glucose 6-phosphate [cytosol] + Pyruvate [cytosol]
   Genes: k141_589_126
   MetaNetX MNXR100237

86. D-glucose transport in via proton symport (periplasm)
   D-Glucose [periplasm] + H+ [periplasm] -> D-Glucose [cytosol] + H+ [cytosol]
   Genes: k141_349_54
   MetaNetX MNXR100238

87. L-glutamine transport via ABC system (periplasm), EC 3.6.3.21
   ATP [cytosol] + L-Glutamine [periplasm] + H2O [cytosol] -> ADP [cytosol] + L-Glutamine [cytosol] + H+ [cytosol] + Phosphate [cytosol]
   Genes: k141_138_45 or k141_143_79
   Rhea 29895, 29896; MetaNetX MNXR100258

88. 4-aminobutyrate/glutamate antiport (periplasm)
   4-Aminobutanoate [cytosol] + L-Glutamate [periplasm] <-> 4-Aminobutanoate [periplasm] + L-Glutamate [cytosol]
   Genes: k141_589_240
   Rhea 28919, 28920; MetaNetX MNXR100276

89. L-glutamate transport via ABC system (periplasm), EC 3.6.3.21
   ATP [cytosol] + L-Glutamate [periplasm] + H2O [cytosol] -> ADP [cytosol] + L-Glutamate [cytosol] + H+ [cytosol] + Phosphate [cytosol]
   Genes: k141_143_79 or k141_578_152
   Rhea 29035, 29036; MetaNetX MNXR100299

90. L-glutamate transport via proton symport, reversible (periplasm)
   L-Glutamate [periplasm] + H+ [periplasm] -> L-Glutamate [cytosol] + H+ [cytosol]
   Genes: k141_129_82
   MetaNetX MNXR100300

91. Na+/glutamate symport (periplasm)
   L-Glutamate [periplasm] + Sodium [periplasm] -> L-Glutamate [cytosol] + Sodium [cytosol]
   Genes: k141_129_82
   Rhea 29031, 29032; MetaNetX MNXR100285

92. Glycerol transport via channel (periplasm)
   Glycerol [cytosol] <-> Glycerol [periplasm]
   Genes: none (spontaneous)
   Rhea 29675, 29676; MetaNetX MNXR100343

93. Glycine transport in via sodium symport (periplasm)
   Glycine [periplasm] + Sodium [periplasm] -> Glycine [cytosol] + Sodium [cytosol]
   Genes: k141_550_37
   MetaNetX MNXR100351

94. Glutathione export via ABC system (cytoplasm to periplasm)
   ATP [cytosol] + Reduced glutathione [cytosol] + H2O [cytosol] -> ADP [cytosol] + Reduced glutathione [periplasm] + H+ [cytosol] + Phosphate [cytosol]
   Genes: k141_27_5 or k141_500_119 or k141_589_59
   Rhea 29787, 29788; MetaNetX MNXR100447

95. Guanine transport in via proton symport (periplasm)
   Guanine [periplasm] + H+ [periplasm] -> Guanine [cytosol] + H+ [cytosol]
   Genes: k141_280_42
   MetaNetX MNXR100466

96. Guanine transport via diffusion (periplasm)
   Guanine [periplasm] <-> Guanine [cytosol]
   Genes: k141_280_42
   MetaNetX MNXR100465

97. H2O transport via diffusion (periplasm)
   H2O [periplasm] <-> H2O [cytosol]
   Genes: none (spontaneous)
   Rhea 29667, 29668; MetaNetX MNXR98641

98. Hydrogen transport diffusion (periplasm)
   Hydrogen [periplasm] <-> Hydrogen [cytosol]
   Genes: (k141_556_17 and k141_589_112 and k141_589_114) (can also be spontaneous)
   MetaNetX MNXR100495

99. Mercury  Hg2  transport via diffusion  periplasm to cytoplasm
   Mercury charged 2 [periplasm] -> Mercury charged 2 [cytosol]

100. L-histidine transport via ABC system (periplasm), EC 3.6.3.21
   ATP [cytosol] + H2O [cytosol] + L-Histidine [periplasm] -> ADP [cytosol] + H+ [cytosol] + L-Histidine [cytosol] + Phosphate [cytosol]
   Genes: k141_143_79 or k141_500_89 or k141_550_56
   Rhea 29891, 29892; MetaNetX MNXR100644

101. H+/K+ gastric/non-gastric P-ATPase and ABC ATPase (periplasm), EC 3.6.3.10, 3.6.3.12
   ATP [cytosol] + H2O [cytosol] + Potassium [periplasm] -> ADP [cytosol] + H+ [periplasm] + Potassium [cytosol] + Phosphate [cytosol]
   Genes: k141_567_29 and k141_567_30 and k141_567_31
   Rhea 16777, 16778; MetaNetX MNXR100657

102. L-idonate transport via proton symport, reversible (periplasm), EC 3.6.3
   H+ [periplasm] + L-Idonate [periplasm] -> H+ [cytosol] + L-Idonate [cytosol]
   Genes: k141_90_133
   Rhea 29571, 29572; MetaNetX MNXR100803

103. L-isoleucine transport via ABC system (periplasm)
   ATP [cytosol] + H2O [cytosol] + L-Isoleucine [periplasm] -> ADP [cytosol] + H+ [cytosol] + L-Isoleucine [cytosol] + Phosphate [cytosol]
   Genes: k141_143_79 or k141_500_89 or k141_513_3 or (k141_293_2 and k141_500_89) or (k141_500_89 and k141_90_129)
   Rhea 29819, 29820; MetaNetX MNXR100821

104. Indole transport via proton symport, irreversible (periplasm)
   H+ [periplasm] + Indole [periplasm] -> H+ [cytosol] + Indole [cytosol]
   Genes: k141_129_77 or (k141_129_77 and k141_280_33) or (k141_129_77 and k141_402_26)
   Rhea 29227, 29228; MetaNetX MNXR100835

105. L-leucine transport via ABC system (periplasm)
   ATP [cytosol] + H2O [cytosol] + L-Leucine [periplasm] -> ADP [cytosol] + H+ [cytosol] + L-Leucine [cytosol] + Phosphate [cytosol]
   Genes: k141_143_79 or k141_500_89 or k141_513_3 or (k141_293_2 and k141_500_89) or (k141_500_89 and k141_90_129)
   Rhea 29807, 29808; MetaNetX MNXR101054

106. L-Lyxose transport via proton symport (periplasm)
   H+ [periplasm] + L-Lyxose [periplasm] -> H+ [cytosol] + L-Lyxose [cytosol]
   Genes: k141_90_147
   MetaNetX MNXR101271

107. Maltohexaose transport via ABC system (periplasm)
   ATP [cytosol] + H2O [cytosol] + Maltohexaose [periplasm] -> ADP [cytosol] + H+ [cytosol] + Maltohexaose [cytosol] + Phosphate [cytosol]
   MetaNetX MNXR101353

108. Maltose transport via PEP:Pyr PTS (periplasm)
   Maltose [periplasm] + Phosphoenolpyruvate [cytosol] -> Maltose 6'-phosphate [cytosol] + Pyruvate [cytosol]
   Genes: k141_589_126
   MetaNetX MNXR101363

109. Malate transport via proton symport (3 H) (periplasm)
   3 H+ [periplasm] + L-Malate [periplasm] -> 3 H+ [cytosol] + L-Malate [cytosol]
   Genes: k141_543_27
   MetaNetX MNXR101371

110. 2-O-alpha-mannosyl-D-glycerate transport via PEP:Pyr PTS (periplasm)
   2(alpha-D-Mannosyl)-D-glycerate [periplasm] + Phosphoenolpyruvate [cytosol] -> 2(alpha-D-Mannosyl-6-phosphate)-D-glycerate [cytosol] + Pyruvate [cytosol]
   Genes: k141_589_126
   MetaNetX MNXR101394

111. D-mannose transport via PEP:Pyr PTS (periplasm)
   D-Mannose [periplasm] + Phosphoenolpyruvate [cytosol] -> D-Mannose 6-phosphate [cytosol] + Pyruvate [cytosol]
   Genes: k141_589_126
   MetaNetX MNXR101401